Generic genome-scale metabolic model of Homo sapiens (WalhoutLab/eFPA): O-glycan metabolism
Organism: Homo sapiens
19 reactions and 33 genes.

- [protein] + serine => [protein]-L-serine + H2O in the cytosol. HMR 7197, no gene assigned.
- [protein]-L-serine + UDP-N-acetyl-D-galactosamine => H+ + Tn-antigen + UDP in the Golgi apparatus. HMR_7436 (EC 2.4.1.41), encoded by GALNT16 or GALNTL5 or GALNT7 or GALNT18 or GALNT3 or GALNT12 or GALNT8 or GALNT15 or GALNT5 or GALNT6 or GALNT1 or GALNT2 or GALNT13 or GALNT14 or GALNT10 or GALNTL6 or GALNT11 or GALNT9 or GALNT17 or GALNT4 or POC1B-GALNT4.
- Tn-antigen + UDP-N-acetylglucosamine => core 3 + H+ + UDP in the Golgi apparatus. HMR_7174 (EC 2.4.1.147), encoded by B3GNT6.
- core 3 + UDP-N-acetylglucosamine => core 4 + H+ + UDP in the Golgi apparatus. HMR_7175 (EC 2.4.1.148), encoded by GCNT3 or B3GNT6.
- Tn-antigen + UDP-N-acetylglucosamine => G00031 + H+ + UDP in the Golgi apparatus. Beta-1, 3-Galactosyl-O-Glycosyl-Glycoprotein Beta-1, 6-N-Acetylglucosaminyltransferase (EC 2.4.1.102), encoded by GCNT3 or GCNT4 or GCNT1.
- G00031 + UDP-galactose => G00032 + H+ + UDP in the Golgi apparatus. HMR 7181 (EC 2.4.1.-), encoded by B4GALT5.
- CMP-N-acetylneuraminate + Tn-antigen => CMP + H+ + sialyl-Tn antigen in the Golgi apparatus. HMR_7183 (EC 2.4.99.3), encoded by ST6GALNAC1.
- Tn-antigen + UDP-galactose => H+ + T-antigen + UDP in the Golgi apparatus. HMR_7438 (EC 2.4.1.122), encoded by C1GALT1 or C1GALT1C1.
- CMP-N-acetylneuraminate + T-antigen => CMP + H+ + sialyl-T antigen in the Golgi apparatus. HMR_7171 (EC 2.4.99.4), encoded by ST3GAL1 or ST3GAL4 or ST3GAL2.
- CMP-N-acetylneuraminate + sialyl-T antigen => CMP + disialyl-T antigen + H+ in the Golgi apparatus. HMR_7172 (EC 2.4.99.3), encoded by ST6GALNAC1.
- T-antigen + UDP-N-acetylglucosamine => core 2 + H+ + UDP in the Golgi apparatus. HMR_7440 (EC 2.4.1.102), encoded by GCNT3 or GCNT4 or GCNT1.
- core 2 + UDP-N-acetylglucosamine => glcnac-alpha-1,4-core 2 + H+ + UDP in the Golgi apparatus. HMR_8255 (EC 2.4.1.-), encoded by A4GNT.
- T-antigen + UDP-N-acetylglucosamine => glcnac-alpha-1,4-core 1 + H+ + UDP in the Golgi apparatus. HMR_8254 (EC 2.4.1.-), encoded by A4GNT.
- Tn-antigen + UDP-N-acetyl-D-galactosamine => core 5 + H+ + UDP in the Golgi apparatus. HMR_8256, no gene assigned.
- Tn-antigen + UDP-N-acetylglucosamine => core 6 + H+ + UDP in the Golgi apparatus. HMR_8257, encoded by GCNT1.
- core 6 + UDP-galactose => F1alpha + H+ + UDP in the Golgi apparatus. HMR_8258, no gene assigned.
- Tn-antigen + UDP-N-acetyl-D-galactosamine => core 7 + H+ + UDP in the Golgi apparatus. HMR_8260, no gene assigned.
- Tn-antigen + UDP-galactose => core 8 + H+ + UDP in the Golgi apparatus. HMR_8261, no gene assigned.
- UDP-N-acetyl-D-galactosamine + Protein-Linked Serine Or Threonine Residue (O-Glycosylation Site) => H+ + Tn-antigen + UDP in the Golgi apparatus. Galnac Transferase, Golgi Apparatus (EC 2.4.1.41), encoded by GALNT7 or GALNT3 or GALNT12 or GALNT8 or GALNT15 or GALNT5 or GALNT6 or GALNT1 or GALNT2 or GALNT13 or GALNT14 or GALNT10 or GALNT11 or GALNT9 or GALNT4. PMID 10767557, 12417297, 12507512, 12634319, 15147861, 9765313.